Folate biosynthesis in Brucella abortus biovar 1 (strain 9-941)
Subsystem of Path2Models BMID000000141881, a genome-scale metabolic model of Brucella abortus biovar 1 (strain 9-941). It holds 29 reactions and 26 genes.
The model assigns no subsystems; reactions are grouped by the KEGG pathway of their KEGG reaction, so a group may be only a fragment of its pathway. Arrows are two-way because the pipeline did not curate directions.

1. dihydrofolate:NAD+ oxidoreductase, EC 1.5.1.3
   H(+) + NADH(2-) + folate ⇌ dihydrofolate(2-) + NAD(+)  (intracellular)
   Genes: BruAb1_1393
   KEGG R02235

2. 5,6,7,8-tetrahydrofolate:NAD+ oxidoreductase, EC 1.5.1.3
   H(+) + NADH(2-) + dihydrofolate(2-) ⇌ (6S)-5,6,7,8-tetrahydrofolate + NAD(+)  (intracellular)
   Genes: BruAb1_1393
   KEGG R00936

3. 5,6,7,8-tetrahydrofolate:NAD+ oxidoreductase, EC 1.5.1.3
   2 H(+) + 2 NADH(2-) + folate ⇌ (6S)-5,6,7,8-tetrahydrofolate + 2 NAD(+)  (intracellular)
   Genes: BruAb1_1393
   KEGG R00937

4. 5,6,7,8-tetrahydrofolate:NADP+ oxidoreductase, EC 1.5.1.3
   H(+) + dihydrofolate(2-) + NADPH ⇌ NADP(+) + (6S)-5,6,7,8-tetrahydrofolate  (intracellular)
   Genes: BruAb1_1393 or MetaCyc_GJC2_1423_MONOMER
   KEGG R00939

5. dihydrofolate:NADP+ oxidoreductase, EC 1.5.1.3
   H(+) + NADPH + folate ⇌ dihydrofolate(2-) + NADP(+)  (intracellular)
   Genes: BruAb1_1393
   KEGG R02236

6. 7,8-dihydropteroate:L-glutamate ligase (ADP-forming), EC 6.3.2.12, 6.3.2.17
   H(+) + dihydrofolate(2-) + ADP + phosphate ⇌ ATP + L-glutamate + 7,8-dihydropteroate  (intracellular)
   Genes: BruAb1_2081 or MetaCyc_GJC2_2131_MONOMER
   KEGG R02237

7. 2-amino-4-hydroxy-6-hydroxymethyl-7,8-dihydropteridine-diphosphate:4-aminobenzoate 2-amino-4-hydroxydihydropteridine-6-methenyltransferase, EC 2.5.1.15
   2-Amino-4-hydroxy-6-hydroxymethyl-7,8-dihydropteridine diphosphate + 4-aminobenzoate ⇌ diphosphate(3-) + 7,8-dihydropteroate  (intracellular)
   Genes: BruAb1_1034 or MetaCyc_GJC2_1053_MONOMER
   KEGG R03067

8. 2-amino-4-hydroxy-6-hydroxymethyl-7,8-dihydropteridine:4-aminobenzoate 2-amino-4-hydroxydihydropteridine-6-methenyltransferase, EC 2.5.1.15
   H2O + 7,8-dihydropteroate ⇌ 4-aminobenzoate + 2-amino-6-(hydroxymethyl)-7,8-dihydropteridin-4-ol  (intracellular)
   Genes: BruAb1_1034
   KEGG R03066

9. ATP:2-amino-4-hydroxy-6-hydroxymethyl-7,8-dihydropteridine 6'-pyrophosphotransferase, EC 2.7.6.3
   H(+) + 2-Amino-4-hydroxy-6-hydroxymethyl-7,8-dihydropteridine diphosphate + AMP ⇌ ATP + 2-amino-6-(hydroxymethyl)-7,8-dihydropteridin-4-ol  (intracellular)
   Genes: BruAb1_1036 or MetaCyc_GJC2_1055_MONOMER
   KEGG R03503

10. 2-amino-4-hydroxy-6-(D-erythro-1,2,3-trihydroxypropyl)-7,8-dihydropteridine glycolaldehyde-lyase, EC 4.1.2.25
   7,8-dihydroneopterin ⇌ glycolaldehyde + 2-amino-6-(hydroxymethyl)-7,8-dihydropteridin-4-ol  (intracellular)
   Genes: BruAb1_1035 or MetaCyc_GJC2_1054_MONOMER
   KEGG R03504

11. 4-amino-4-deoxychorismate pyruvate-lyase, EC 4.1.3.38
   H(+) + pyruvate + 4-aminobenzoate ⇌ 4-amino-4-deoxychorismate(1-)  (intracellular)
   Genes: BruAb2_0079
   KEGG R05553

12. chorismate:L-glutamine aminotransferase, EC 2.6.1.85
   chorismate(2-) + L-glutamine zwitterion ⇌ 4-amino-4-deoxychorismate(1-) + L-glutamate  (intracellular)
   Genes: BruAb2_0080 or MetaCyc_GJC2_1703_MONOMER or MetaCyc_GJC2_2289_MONOMER
   KEGG R01716

13. Tetrahydrofolyl-[Glu](n):L-glutamate gamma-ligase (ADP-forming), EC 6.3.2.17
   Tetrahydrofolyl-[Glu](n) + ATP + L-glutamate ⇌ Tetrahydrofolyl-[Glu](n) + ADP + phosphate  (intracellular)
   Genes: BruAb1_2081
   KEGG R04241

14. Tetrahydrofolate:L-glutamate gamma-ligase (ADP-forming), EC 6.3.2.17
   ATP + (6S)-5,6,7,8-tetrahydrofolate + L-glutamate ⇌ a tetrahydrofolate-glutamate + ADP + phosphate  (intracellular)
   Genes: BruAb1_2081
   KEGG R00942

15. GTP 8,9-lyase (cyclic pyranopterin monophosphate-forming), EC 4.1.99.18
   H2O + GTP ⇌ diphosphate(3-) + cyclic pyranopterin monophosphate hydrate  (intracellular)
   Genes: BruAb1_0964 or BruAb1_1148
   KEGG R09394

16. R09395
   cyclic pyranopterin monophosphate hydrate + 2 a sulfur acceptor ⇌ Molybdopterin  (intracellular)
   Genes: BruAb1_0715 or BruAb1_0716
   KEGG R09395

17. R04638, EC 3.6.1.-, 3.6.1.n4
   H2O + 7,8-dihydroneopterin 3'-triphosphate(4-) ⇌ H(+) + diphosphate(3-) + 7,8-dihydroneopterin 3'-phosphate(2-)  (intracellular)
   KEGG R04638

18. R04621, EC 3.6.1.-
   phosphate + 7,8-dihydroneopterin ⇌ 7,8-dihydroneopterin 3'-phosphate(2-) + H2O  (intracellular)
   KEGG R04621

19. 5,6,7,8-tetrahydrofolate:NADP+ oxidoreductase, EC 1.5.1.3
   2 H(+) + 2 NADPH + folate ⇌ 2 NADP(+) + (6S)-5,6,7,8-tetrahydrofolate  (intracellular)
   Genes: BruAb1_1393
   KEGG R00940

20. 7-aminomethyl-7-carbaguanine:NADP+ oxidoreductase, EC 1.7.1.13
   3 H(+) + 7-cyano-7-deazaguanine + 2 NADPH ⇌ 7-ammoniomethyl-7-deazaguanine + 2 NADP(+)  (intracellular)
   Genes: BruAb1_1189 or MetaCyc_GJC2_1211_MONOMER
   KEGG R07605

21. GTP 8,9-hydrolase, EC 3.5.4.16
   H(+) + H2O + GTP ⇌ Formamidopyrimidine nucleoside triphosphate  (intracellular)
   Genes: BruAb1_1080
   KEGG R00428

22. formamidopyrimidine nucleoside triphosphate amidohydrolase, EC 3.5.4.16
   H2O + Formamidopyrimidine nucleoside triphosphate ⇌ 2 H(+) + formate + triaminopyrimidine triphosphate  (intracellular)
   Genes: BruAb1_1080
   KEGG R05046

23. 2,5-Diaminopyrimidine nucleoside triphosphate mutase, EC 3.5.4.16
   H(+) + triaminopyrimidine triphosphate ⇌ 2,5-Diamino-6-(5'-triphosphoryl-3',4'-trihydroxy-2'-oxopentyl)- amino-4-oxopyrimidine  (intracellular)
   Genes: BruAb1_1080
   KEGG R05048

24. 2-Amino-4-hydroxy-6-(erythro-1,2,3-trihydroxypropyl) dihydropteridine triphosphate hydrolase, EC 3.5.4.16
   H(+) + H2O + 7,8-dihydroneopterin 3'-triphosphate(4-) ⇌ 2,5-Diamino-6-(5'-triphosphoryl-3',4'-trihydroxy-2'-oxopentyl)- amino-4-oxopyrimidine  (intracellular)
   Genes: BruAb1_1080
   KEGG R04639

25. 7-carboxy-7-carbaguanine:ammonia ligase (ADP-forming), EC 6.3.4.20
   H(+) + H2O + 7-cyano-7-deazaguanine + ADP + phosphate ⇌ NH4(+) + ATP + 7-carboxy-7-deazaguanine  (intracellular)
   Genes: BruAb1_1948
   KEGG R09978

26. 6-carboxy-5,6,7,8-tetrahydropterin ammonia-lyase, EC 4.3.99.3
   H(+) + 6-carboxy-5,6,7,8-tetrahydropterin ⇌ NH4(+) + 7-carboxy-7-deazaguanine  (intracellular)
   Genes: BruAb1_1950
   KEGG R10002

27. 2-Amino-4-hydroxy-6-(erythro-1,2,3-trihydroxypropyl) dihydropteridine triphosphate phosphohydrolase (alkaline optimum), EC 3.1.3.1
   3 H2O + 7,8-dihydroneopterin 3'-triphosphate(4-) ⇌ 2 H(+) + 3 phosphate + 7,8-dihydroneopterin  (intracellular)
   Genes: BruAb1_1205
   KEGG R04620

28. 2-amino-4-hydroxy-6-(erythro-1,2,3-trihydroxypropyl) dihydropteridine triphosphate lyase, EC 4.2.3.12
   H(+) + triphosphate(4-) + 6-pyruvoyl-5,6,7,8-tetrahydropterin ⇌ H(+) + 7,8-dihydroneopterin 3'-triphosphate(4-)  (intracellular)
   Genes: BruAb1_1949 or MetaCyc_GJC2_1997_MONOMER
   KEGG R04286

29. 7,8-dihydroneopterin 3'-triphosphate acetaldehyde-lyase (6-carboxy-5,6,7,8-tetrahydropterin and triphosphate-forming), EC 4.1.2.50
   H(+) + H2O + 7,8-dihydroneopterin 3'-triphosphate(4-) ⇌ 2 H(+) + 6-carboxy-5,6,7,8-tetrahydropterin + triphosphate(4-) + acetaldehyde  (intracellular)
   Genes: BruAb1_1949
   KEGG R09959

Genes: BruAb1_1393, MetaCyc_GJC2_1423_MONOMER, BruAb2_0080, MetaCyc_GJC2_1703_MONOMER, MetaCyc_GJC2_2289_MONOMER, BruAb2_0079, BruAb1_2081, MetaCyc_GJC2_2131_MONOMER, BruAb1_1034, MetaCyc_GJC2_1053_MONOMER, BruAb1_1036, MetaCyc_GJC2_1055_MONOMER, BruAb1_1035, MetaCyc_GJC2_1054_MONOMER, BruAb1_1080, BruAb1_1205, BruAb1_1949, MetaCyc_GJC2_1997_MONOMER, BruAb1_0964, BruAb1_1148, BruAb1_0715, BruAb1_0716, BruAb1_1950, BruAb1_1948, BruAb1_1189, MetaCyc_GJC2_1211_MONOMER